KBase model GCF_000018605.1: Transport
Organism: Petrotoga mobilis SJ95
51 reactions and 45 genes.
The model file names no subsystems; reactions are grouped by the subsystem or pathway that their identifiers have in BiGG, VMH, KEGG or MetaCyc, so a group may be only a fragment of its pathway.

reaction | equation | compartment | EC | gene rule | PMID
rxn05614_c0: L-methionine R-oxide transport via ABC system | H2O [cytosol] + ATP [cytosol] + L-methionine R-oxide [extracellular space] → ADP [cytosol] + Phosphate [cytosol] + H+ [cytosol] + L-methionine R-oxide [cytosol] | several | - | PMOB_RS05810 and PMOB_RS05820 | -
rxn10344_c0: Lead (Pb+2) ABC transporter | H2O [cytosol] + ATP [cytosol] + Pb [cytosol] → ADP [cytosol] + Phosphate [cytosol] + H+ [cytosol] + Pb [extracellular space] | several | - | PMOB_RS03695 and PMOB_RS09645 | -
rxn05542_c0: oligopeptide-transporting ATPase | H2O [cytosol] + ATP [cytosol] + L-alanylglycine [extracellular space] → ADP [cytosol] + Phosphate [cytosol] + H+ [cytosol] + L-alanylglycine [cytosol] | several | 3.6.3.23, 3.A.1.5.- | (PMOB_RS06790 and PMOB_RS09165 and PMOB_RS08115) or (PMOB_RS06805 and PMOB_RS08105) or (PMOB_RS06785 and PMOB_RS09160 and PMOB_RS06825) or PMOB_RS09145 or (PMOB_RS03900 and PMOB_RS06795) | -
rxn05545_c0: Dipeptide transport via ABC system (ala-thr) | H2O [cytosol] + ATP [cytosol] + ala-L-Thr-L [extracellular space] → ADP [cytosol] + Phosphate [cytosol] + H+ [cytosol] + ala-L-Thr-L [cytosol] | several | 3.A.1.5.- | (PMOB_RS06790 and PMOB_RS09165 and PMOB_RS08115) or (PMOB_RS06805 and PMOB_RS08105) or (PMOB_RS06785 and PMOB_RS09160 and PMOB_RS06825) or PMOB_RS09145 or (PMOB_RS03900 and PMOB_RS06795) | -
rxn11268_c0: phosphate ABC transporter permease protein | PPi [cytosol] + H+ [cytosol] → PPi [extracellular space] + H+ [extracellular space] | several | - | PMOB_RS04580 and PMOB_RS01480 | -
rxn05541_c0: Dipeptide transport via ABC system (ala-glu) | H2O [cytosol] + ATP [cytosol] + ala-L-glu-L [extracellular space] → ADP [cytosol] + Phosphate [cytosol] + H+ [cytosol] + ala-L-glu-L [cytosol] | several | 3.A.1.5.- | (PMOB_RS06790 and PMOB_RS09165 and PMOB_RS08115) or (PMOB_RS06805 and PMOB_RS08105) or (PMOB_RS06785 and PMOB_RS09160 and PMOB_RS06825) or PMOB_RS09145 or (PMOB_RS03900 and PMOB_RS06795) | -
rxn05526_c0: chromate transport out via proton antiport | H+ [extracellular space] + chromate [cytosol] ⇌ H+ [cytosol] + chromate [extracellular space] | several | 2.A.51.-.- | PMOB_RS05635 and PMOB_RS00855 and PMOB_RS00850 and PMOB_RS05640 | -
rxn05539_c0: oligopeptide-transporting ATPase | H2O [cytosol] + ATP [cytosol] + Cys-Gly [extracellular space] → ADP [cytosol] + Phosphate [cytosol] + H+ [cytosol] + Cys-Gly [cytosol] | several | 3.6.3.23, 3.A.1.5.- | (PMOB_RS06790 and PMOB_RS09165 and PMOB_RS08115) or (PMOB_RS06805 and PMOB_RS08105) or (PMOB_RS06785 and PMOB_RS09160 and PMOB_RS06825) or PMOB_RS09145 or (PMOB_RS03900 and PMOB_RS06795) | -
rxn05466_c0: Ammonia transport via diffusion | NH3 [extracellular space] ⇌ NH3 [cytosol] | several | - | PMOB_RS09220 | -
rxn05585_c0: hexanesulfonate transport via ABC system | H2O [cytosol] + ATP [cytosol] + hexanesulfonate [extracellular space] → ADP [cytosol] + Phosphate [cytosol] + H+ [cytosol] + hexanesulfonate [cytosol] | several | - | PMOB_RS05895 | -
rxn05535_c0: oligopeptide-transporting ATPase | H2O [cytosol] + ATP [cytosol] + Gly-Met [extracellular space] → ADP [cytosol] + Phosphate [cytosol] + H+ [cytosol] + Gly-Met [cytosol] | several | 3.6.3.23, 3.A.1.5.- | (PMOB_RS06790 and PMOB_RS09165 and PMOB_RS08115) or (PMOB_RS06805 and PMOB_RS08105) or (PMOB_RS06785 and PMOB_RS09160 and PMOB_RS06825) or PMOB_RS09145 or (PMOB_RS03900 and PMOB_RS06795) | -
rxn05184_c0: Choline ABC transport | H2O [cytosol] + ATP [cytosol] + Choline sulfate [extracellular space] → ADP [cytosol] + Phosphate [cytosol] + H+ [cytosol] + Choline sulfate [cytosol] | several | - | PMOB_RS05795 and PMOB_RS05800 | -
rxn05533_c0: oligopeptide-transporting ATPase | H2O [cytosol] + ATP [cytosol] + ala-L-asp-L [extracellular space] → ADP [cytosol] + Phosphate [cytosol] + H+ [cytosol] + ala-L-asp-L [cytosol] | several | 3.6.3.23, 3.A.1.5.- | (PMOB_RS06790 and PMOB_RS09165 and PMOB_RS08115) or (PMOB_RS06805 and PMOB_RS08105) or (PMOB_RS06785 and PMOB_RS09160 and PMOB_RS06825) or PMOB_RS09145 or (PMOB_RS03900 and PMOB_RS06795) | -
rxn12850_c0: Gly-Phe ABC transporters | H2O [cytosol] + ATP [cytosol] + Gly-Phe [extracellular space] → ADP [cytosol] + Phosphate [cytosol] + H+ [cytosol] + Gly-Phe [cytosol] | several | 3.A.1.5.- | (PMOB_RS06790 and PMOB_RS09165 and PMOB_RS08115) or (PMOB_RS06805 and PMOB_RS08105) or (PMOB_RS06785 and PMOB_RS09160 and PMOB_RS06825) or PMOB_RS09145 or (PMOB_RS03900 and PMOB_RS06795) | -
rxn12848_c0: Gly-Cys ABC transporters | H2O [cytosol] + ATP [cytosol] + Gly-Cys [extracellular space] → ADP [cytosol] + Phosphate [cytosol] + H+ [cytosol] + Gly-Cys [cytosol] | several | 3.A.1.5.- | (PMOB_RS06790 and PMOB_RS09165 and PMOB_RS08115) or (PMOB_RS06805 and PMOB_RS08105) or (PMOB_RS06785 and PMOB_RS09160 and PMOB_RS06825) or PMOB_RS09145 or (PMOB_RS03900 and PMOB_RS06795) | -
rxn05202_c0: Xanthine ion-coupled transport | H+ [extracellular space] + XAN [extracellular space] ⇌ H+ [cytosol] + XAN [cytosol] | several | 2.A.40.-.- | PMOB_RS08880 | -
rxn05547_c0: oligopeptide-transporting ATPase | H2O [cytosol] + ATP [cytosol] + Gly-Gln [extracellular space] → ADP [cytosol] + Phosphate [cytosol] + H+ [cytosol] + Gly-Gln [cytosol] | several | 3.6.3.23, 3.A.1.5.- | (PMOB_RS06790 and PMOB_RS09165 and PMOB_RS08115) or (PMOB_RS06805 and PMOB_RS08105) or (PMOB_RS06785 and PMOB_RS09160 and PMOB_RS06825) or PMOB_RS09145 or (PMOB_RS03900 and PMOB_RS06795) | -
rxn05645_c0: riboflavin transport in via proton symport | H+ [extracellular space] + Riboflavin [extracellular space] ⇌ H+ [cytosol] + Riboflavin [cytosol] | several | - | PMOB_RS04135 | -
rxn05515_c0: ATP phosphohydrolase (vitamin B12-importing) | H2O [cytosol] + ATP [cytosol] + Vitamin B12r [extracellular space] → ADP [cytosol] + Phosphate [cytosol] + H+ [cytosol] + Vitamin B12r [cytosol] | several | 3.6.3.33 | PMOB_RS08990 and PMOB_RS00200 and PMOB_RS00195 and PMOB_RS00190 | -
rxn05549_c0: monosaccharide-transporting ATPase | H2O [cytosol] + ATP [cytosol] + Thyminose [extracellular space] → ADP [cytosol] + Phosphate [cytosol] + H+ [cytosol] + Thyminose [cytosol] | several | 3.6.3.17 | PMOB_RS04760 and PMOB_RS03305 and PMOB_RS08230 and PMOB_RS03310 and PMOB_RS04765 and PMOB_RS04775 and PMOB_RS04770 | -
rxn05506_c0: Arsenate transporter | Arsenate [cytosol] → Arsenate [extracellular space] | several | - | PMOB_RS07945 and PMOB_RS07950 | -
rxn05312_c0: Inorganic phosphate transporter | Phosphate [cytosol] + H+ [cytosol] → Phosphate [extracellular space] + H+ [extracellular space] | several | 2.A.20.-.- | PMOB_RS04580 and PMOB_RS01480 | -
rxn05315_c0: ZN2t4 | Zn2+ [cytosol] + H+ [extracellular space] + K+ [extracellular space] ⇌ Zn2+ [extracellular space] + H+ [cytosol] + K+ [cytosol] | several | - | PMOB_RS00440 | -
rxn12851_c0: Gly-Try ABC transporters | H2O [cytosol] + ATP [cytosol] + Gly-Tyr [extracellular space] → ADP [cytosol] + Phosphate [cytosol] + H+ [cytosol] + Gly-Tyr [cytosol] | several | 3.A.1.5.- | (PMOB_RS06790 and PMOB_RS09165 and PMOB_RS08115) or (PMOB_RS06805 and PMOB_RS08105) or (PMOB_RS06785 and PMOB_RS09160 and PMOB_RS06825) or PMOB_RS09145 or (PMOB_RS03900 and PMOB_RS06795) | -
rxn05209_c0: Proton sodium antiport | H+ [cytosol] + Na+ [extracellular space] ⇌ H+ [extracellular space] + Na+ [cytosol] | several | - | PMOB_RS04635 | -
rxn10474_c0: cobalt transport in/out via permease (no H+) | Co2+ [cytosol] ⇌ Co2+ [extracellular space] | several | - | PMOB_RS05675 | -
rxn05613_c0: L-methionine S-oxide transport via ABC system | H2O [cytosol] + ATP [cytosol] + L-Methionine S-oxide [extracellular space] → ADP [cytosol] + Phosphate [cytosol] + H+ [cytosol] + L-Methionine S-oxide [cytosol] | several | - | PMOB_RS05810 and PMOB_RS05820 | -
rxn05544_c0: oligopeptide-transporting ATPase | H2O [cytosol] + ATP [cytosol] + Ala-Leu [extracellular space] → ADP [cytosol] + Phosphate [cytosol] + H+ [cytosol] + Ala-Leu [cytosol] | several | 3.6.3.23, 3.A.1.5.- | (PMOB_RS06790 and PMOB_RS09165 and PMOB_RS08115) or (PMOB_RS06805 and PMOB_RS08105) or (PMOB_RS06785 and PMOB_RS09160 and PMOB_RS06825) or PMOB_RS09145 or (PMOB_RS03900 and PMOB_RS06795) | -
rxn05171_c0: nitrate-transporting ATPase | H2O [cytosol] + ATP [cytosol] + Nitrate [extracellular space] → ADP [cytosol] + Phosphate [cytosol] + H+ [cytosol] + Nitrate [cytosol] | several | 3.6.3.26, 7.3.2.e | PMOB_RS05905 | -
rxn05517_c0: cadminum transport out via antiport | H+ [extracellular space] + K+ [extracellular space] + Cd2+ [cytosol] ⇌ H+ [cytosol] + K+ [cytosol] + Cd2+ [extracellular space] | several | - | PMOB_RS00440 | -
rxn05599_c0: cysteate transport via ABC system | H2O [cytosol] + ATP [cytosol] + L-Cysteate [extracellular space] → ADP [cytosol] + Phosphate [cytosol] + H+ [cytosol] + L-Cysteate [cytosol] | several | - | PMOB_RS05895 | -
rxn05537_c0: oligopeptide-transporting ATPase | H2O [cytosol] + ATP [cytosol] + gly-asp-L [extracellular space] → ADP [cytosol] + Phosphate [cytosol] + H+ [cytosol] + gly-asp-L [cytosol] | several | 3.6.3.23 | (PMOB_RS06790 and PMOB_RS09165 and PMOB_RS08115) or (PMOB_RS06805 and PMOB_RS08105) or (PMOB_RS06785 and PMOB_RS09160 and PMOB_RS06825) or PMOB_RS09145 or (PMOB_RS03900 and PMOB_RS06795) | -
rxn05620_c0: MOPS transport via ABC system | H2O [cytosol] + ATP [cytosol] + MOPS [extracellular space] → ADP [cytosol] + Phosphate [cytosol] + H+ [cytosol] + MOPS [cytosol] | several | - | PMOB_RS05895 | -
rxn05201_c0: Hypoxanthine ion-coupled transport | H+ [extracellular space] + HYXN [extracellular space] ⇌ H+ [cytosol] + HYXN [cytosol] | several | - | PMOB_RS08975 | -
rxn05538_c0: Dipeptide transport via ABC system (gly-pro-L) | H2O [cytosol] + ATP [cytosol] + gly-pro-L [extracellular space] → ADP [cytosol] + Phosphate [cytosol] + H+ [cytosol] + gly-pro-L [cytosol] | several | 3.A.1.5.- | (PMOB_RS06790 and PMOB_RS09165 and PMOB_RS08115) or (PMOB_RS06805 and PMOB_RS08105) or (PMOB_RS06785 and PMOB_RS09160 and PMOB_RS06825) or PMOB_RS09145 or (PMOB_RS03900 and PMOB_RS06795) | -
rxn05644_c0: D-ribose transport out via ABC system | H2O [cytosol] + ATP [cytosol] + D-Ribose [cytosol] → ADP [cytosol] + Phosphate [cytosol] + H+ [cytosol] + D-Ribose [extracellular space] | several | 3.A.1.2.- | PMOB_RS04760 and PMOB_RS03305 and PMOB_RS08230 and PMOB_RS03310 and PMOB_RS04765 and PMOB_RS04775 and PMOB_RS04770 | -
rxn12849_c0: Gly-Leu ABC transporters | H2O [cytosol] + ATP [cytosol] + Gly-Leu [extracellular space] → ADP [cytosol] + Phosphate [cytosol] + H+ [cytosol] + Gly-Leu [cytosol] | several | 3.A.1.5.- | (PMOB_RS06790 and PMOB_RS09165 and PMOB_RS08115) or (PMOB_RS06805 and PMOB_RS08105) or (PMOB_RS06785 and PMOB_RS09160 and PMOB_RS06825) or PMOB_RS09145 or (PMOB_RS03900 and PMOB_RS06795) | -
rxn05468_c0: O2 transport via diffusion | O2 [extracellular space] ⇌ O2 [cytosol] | several | - | - | -
rxn05187_c0: Vitamin ABC transport | H2O [cytosol] + ATP [cytosol] + Vitamin B12 [extracellular space] → ADP [cytosol] + Phosphate [cytosol] + H+ [cytosol] + Vitamin B12 [cytosol] | several | - | PMOB_RS00190 and PMOB_RS00200 and PMOB_RS08990 and PMOB_RS00195 | -
rxn05534_c0: Dipeptide transport via ABC system (gly-glu) | H2O [cytosol] + ATP [cytosol] + gly-glu-L [extracellular space] → ADP [cytosol] + Phosphate [cytosol] + H+ [cytosol] + gly-glu-L [cytosol] | several | - | (PMOB_RS06790 and PMOB_RS09165 and PMOB_RS08115) or (PMOB_RS06805 and PMOB_RS08105) or (PMOB_RS06785 and PMOB_RS09160 and PMOB_RS06825) or PMOB_RS09145 or (PMOB_RS03900 and PMOB_RS06795) | -
rxn05540_c0: oligopeptide-transporting ATPase | H2O [cytosol] + ATP [cytosol] + Ala-Gln [extracellular space] → ADP [cytosol] + Phosphate [cytosol] + H+ [cytosol] + Ala-Gln [cytosol] | several | 3.6.3.23, 3.A.1.5.- | (PMOB_RS06790 and PMOB_RS09165 and PMOB_RS08115) or (PMOB_RS06805 and PMOB_RS08105) or (PMOB_RS06785 and PMOB_RS09160 and PMOB_RS06825) or PMOB_RS09145 or (PMOB_RS03900 and PMOB_RS06795) | -
rxn05536_c0: Dipeptide transport via ABC system (met-ala) | H2O [cytosol] + ATP [cytosol] + met-L-ala-L [extracellular space] → ADP [cytosol] + Phosphate [cytosol] + H+ [cytosol] + met-L-ala-L [cytosol] | several | 3.A.1.5.- | (PMOB_RS06790 and PMOB_RS09165 and PMOB_RS08115) or (PMOB_RS06805 and PMOB_RS08105) or (PMOB_RS06785 and PMOB_RS09160 and PMOB_RS06825) or PMOB_RS09145 or (PMOB_RS03900 and PMOB_RS06795) | -
rxn05546_c0: Dipeptide transport via ABC system (gly-asn) | H2O [cytosol] + ATP [cytosol] + gly-asn-L [extracellular space] → ADP [cytosol] + Phosphate [cytosol] + H+ [cytosol] + gly-asn-L [cytosol] | several | 3.A.1.5.- | (PMOB_RS06790 and PMOB_RS09165 and PMOB_RS08115) or (PMOB_RS06805 and PMOB_RS08105) or (PMOB_RS06785 and PMOB_RS09160 and PMOB_RS06825) or PMOB_RS09145 or (PMOB_RS03900 and PMOB_RS06795) | -
rxn05543_c0: oligopeptide-transporting ATPase | H2O [cytosol] + ATP [cytosol] + Ala-His [extracellular space] → ADP [cytosol] + Phosphate [cytosol] + H+ [cytosol] + Ala-His [cytosol] | several | 3.6.3.23, 3.A.1.5.- | (PMOB_RS06790 and PMOB_RS09165 and PMOB_RS08115) or (PMOB_RS06805 and PMOB_RS08105) or (PMOB_RS06785 and PMOB_RS09160 and PMOB_RS06825) or PMOB_RS09145 or (PMOB_RS03900 and PMOB_RS06795) | -
rxn05467_c0: CO2 transporter via diffusion | CO2 [extracellular space] ⇌ CO2 [cytosol] | several | - | - | -
rxn10473_c0: chlorideion transport out via diffusion | Cl- [extracellular space] → Cl- [cytosol] | several | - | - | -
rxn05651_c0: sulfate transport in via proton symport | Sulfate [extracellular space] + H+ [extracellular space] → Sulfate [cytosol] + H+ [cytosol] | several | 2.A.53.-.- | - | -
rxn10481_c0: Copper transport via ABC system | H2O [cytosol] + ATP [cytosol] + Cu2+ [extracellular space] → ADP [cytosol] + Phosphate [cytosol] + Cu2+ [cytosol] + H+ [cytosol] | several | - | PMOB_RS03695 and PMOB_RS09645 | -
rxn05528_c0: Copper-transporting ATPase | H2O [cytosol] + ATP [cytosol] + Cu2+ [cytosol] → ADP [cytosol] + Phosphate [cytosol] + Cu2+ [extracellular space] + H+ [cytosol] | several | 3.6.3.-, 3.6.3.4, 3.A.3.-.- | PMOB_RS03695 and PMOB_RS09645 | -
rxn10571_c0: Mg2+-importing ATPase | H2O [cytosol] + ATP [cytosol] + Mg [extracellular space] → ADP [cytosol] + Phosphate [cytosol] + H+ [cytosol] + Mg [cytosol] | several | 3.6.3.2, 7.2.2.m | - | -
rxn05616_c0: magnesium transport in/out via permease (no H+) | Mg [cytosol] ⇌ Mg [extracellular space] | several | 1.A.35.-.- | PMOB_RS05675 | -